One subsystem of AGORA2 Helicobacter pylori GAM115Ai, a genome-scale metabolic model of Helicobacter pylori GAM115Ai, version 2.01: 35 reactions and 26 genes.
Reactions are grouped by the subsystem they have in other AGORA2 strains.

reaction | equation | compartment | EC | gene rule | PMID
R07384 | CMP + 2 proton + Plasmenylethanolamine ⇌ 1-Alkenyl-2-acylglycerol + CDP-ethanolamine(1-) | cytoplasm | - | HMPREF1397_RS10660 or WP_001933447.1 | -
Ethanolamine ammonia-lyase | Ethanolamine → Acetaldehyde + Ammonium | cytoplasm | 4.3.1.7 | HMPREF1397_RS06125 or WP_001932528.1 | -
glucosamine-1-phosphate N-acetyltransferase | Acetyl-CoA + D-Glucosamine 1-phosphate → N-Acetyl-D-glucosamine 1-phosphate + Coenzyme A + proton | cytoplasm | 2.3.1.157 | 1159025.3.632_5_4.peg | -
glutamine synthetase (uaaAgld) | ATP + Ammonium + Undecaprenyl-diphospho-N-acetylmuramoyl-(N-acetylglucosamine)-L-alanyl-D-glutamyl-L-lysyl-D-alanyl-D-alanine → ADP + proton + hydrogenphosphate + Undecaprenyl-diphospho-N-acetylmuramoyl-(N-acetylglucosamine)-L-alanyl-D-glutaminyl-L-lysyl-D-alanyl-D-alanine | cytoplasm | 6.3.1.2 | HMPREF1397_RS03015 | -
Hexadecanoyl(palmitoyl)-glycerol-3-phosphate O-acyltransferase | Glycerol 3-phosphate + fa6coa,Iso-C16:0 CoA Isohexadecanoyl-CoA ⇌ 1-hexadecanoyl-sn-glycerol 3-phosphate + Coenzyme A | cytoplasm | - | WP_025451121.1 or (HMPREF1397_RS09550 and HMPREF1397_RS05300) | -
phosphoglucosamine mutase | D-Glucosamine 1-phosphate ⇌ D-Glucosamine 6-phosphate | cytoplasm | 5.4.2.10 | 1159025.3.1051_3.peg or 1159025.3.1230_3.peg | -
Stearoyl-glycerol-3-phosphate O-acyltransferase | Glycerol 3-phosphate + Stearoyl-CoA (n-C18:0CoA) → 1-octadecanoyl-sn-glycerol 3-phosphate + Coenzyme A | cytoplasm | - | WP_025451121.1 or (HMPREF1397_RS09550 and HMPREF1397_RS05300) | -
Tetradecanoyl-CoA(myristoyl)-glycerol-3-phosphate O-acyltransferase | Glycerol 3-phosphate + Tetradecanoyl-CoA (n-C14:0CoA) ⇌ 1-tetradecanoyl-sn-glycerol 3-phosphate + Coenzyme A | cytoplasm | - | WP_025451121.1 or (HMPREF1397_RS05300 and HMPREF1397_RS09550) | -
DTDP-4-Dehydrorhamnose 3, 5-Epimerase | dTDP-4-dehydro-6-deoxy-alpha-D-glucose(2-) → dTDP-4-dehydro-6-deoxy-L-mannose(2-) | cytoplasm | 5.1.3.13 | - | -
myristoyl-lipoteichoic acid synthesis (n=24), linked, N-acetylglucosamine substituted | Myristoyllipoteichoic acid (n=24), linked, unsubstituted + 24 UDP-N-acetyl-alpha-D-glucosamine(2-) ⇌ 24 proton + Myristoyllipoteichoic acid (n=24), linked, N-acetyl-D-glucosamine + 24 UDP | cytoplasm | 2.7.8.- | HMPREF1397_RS04280 | -
palmitoyl-lipoteichoic acid synthesis (n=24), linked, N-acetylglucosamine substituted | Palmitoyllipoteichoic acid (n=24), linked, unsubstituted + 24 UDP-N-acetyl-alpha-D-glucosamine(2-) ⇌ 24 proton + Palmitoyllipoteichoic acid (n=24), linked, N-acetyl-D-glucosamine + 24 UDP | cytoplasm | 2.7.8.- | HMPREF1397_RS04280 | -
stearoyl-lipoteichoic acid synthesis (n=24), linked, N-acetylglucosamine substituted | Stearoyllipoteichoic acid (n=24), linked, unsubstituted + 24 UDP-N-acetyl-alpha-D-glucosamine(2-) ⇌ 24 proton + Stearoyllipoteichoic acid (n=24), linked, N-acetyl-D-glucosamine + 24 UDP | cytoplasm | 2.7.8.- | HMPREF1397_RS04280 | -
anteisopentadecanoyl-lipoteichoic acid synthesis (n=24), linked, N-acetylglucosamine substituted | Anteisopentadecanoyllipoteichoic acid (n=24), linked, unsubstituted + 24 UDP-N-acetyl-alpha-D-glucosamine(2-) ⇌ Anteisopentadecanoyllipoteichoic acid (n=24), linked, N-acetyl-D-glucosamine + 24 proton + 24 UDP | cytoplasm | 2.7.8.- | HMPREF1397_RS04280 | -
anteisoheptadecanoyl-lipoteichoic acid synthesis (n=24), linked, N-acetylglucosamine substituted | Anteisoheptadecanoyllipoteichoic acid (n=24), linked, unsubstituted + 24 UDP-N-acetyl-alpha-D-glucosamine(2-) ⇌ Anteisoheptadecanoyllipoteichoic acid (n=24), linked, N-acetyl-D-glucosamine + 24 proton + 24 UDP | cytoplasm | 2.7.8.- | HMPREF1397_RS04280 | -
isotetradecanoyl-lipoteichoic acid synthesis (n=24), linked, N-acetylglucosamine substituted | Isotetradecanoyllipoteichoic acid (n=24), linked, unsubstituted + 24 UDP-N-acetyl-alpha-D-glucosamine(2-) ⇌ 24 proton + Isotetradecanoyllipoteichoic acid (n=24), linked, N-acetyl-D-glucosamine + 24 UDP | cytoplasm | 2.7.8.- | HMPREF1397_RS04280 | -
isopentadecanoyl-lipoteichoic acid synthesis (n=24), linked, N-acetylglucosamine substituted | Isopentadecanoyllipoteichoic acid (n=24), linked, unsubstituted + 24 UDP-N-acetyl-alpha-D-glucosamine(2-) ⇌ 24 proton + Isopentadecanoyllipoteichoic acid (n=24), linked, N-acetyl-D-glucosamine + 24 UDP | cytoplasm | 2.7.8.- | HMPREF1397_RS04280 | -
isohexadecanoyl-lipoteichoic acid synthesis (n=24), linked, N-acetylglucosamine substituted | Isohexadecanoyllipoteichoic acid (n=24), linked, unsubstituted + 24 UDP-N-acetyl-alpha-D-glucosamine(2-) ⇌ 24 proton + Isohexadecanoyllipoteichoic acid (n=24), linked, N-acetyl-D-glucosamine + 24 UDP | cytoplasm | 2.7.8.- | HMPREF1397_RS04280 | -
isoheptadecanoyl-lipoteichoic acid synthesis (n=24), linked, N-acetylglucosamine substituted | Isoheptadecanoyllipoteichoic acid (n=24), linked, unsubstituted + 24 UDP-N-acetyl-alpha-D-glucosamine(2-) ⇌ 24 proton + Isoheptadecanoyllipoteichoic acid (n=24), linked, N-acetyl-D-glucosamine + 24 UDP | cytoplasm | 2.7.8.- | HMPREF1397_RS04280 | -
UDP-N-acetylenolpyruvoylglucosamine reductase | proton + Nicotinamide adenine dinucleotide phosphate - reduced + UDP-N-acetyl-3-O-(1-carboxyvinyl)-D-glucosamine → Nicotinamide adenine dinucleotide phosphate + UDP-N-acetylmuramate | cytoplasm | 1.1.1.158 | HMPREF1397_RS06225 or WP_000894911.1 | -
UDP-N-acetylmuramoyl-L-alanine synthetase | L-alanine + ATP + UDP-N-acetylmuramate → ADP + proton + hydrogenphosphate + UDP-N-acetylmuramoyl-L-alanine | cytoplasm | 6.3.2.8 | HMPREF1397_RS06725 or WP_001932116.1 | -
UDP-N-acetylmuramoyl-L-alanyl-D-glutamate synthetase | ATP + D-Glutamate + UDP-N-acetylmuramoyl-L-alanine → ADP + proton + hydrogenphosphate + UDP-N-acetylmuramoyl-L-alanyl-D-glutamate | cytoplasm | 6.3.2.9 | HMPREF1397_RS10665 or WP_001933449.1 | -
UDP-N-acetylmuramoyl-L-alanyl-D-glutamate:L-lysine ligase | ATP + L-lysine + UDP-N-acetylmuramoyl-L-alanyl-D-glutamate ⇌ ADP + proton + hydrogenphosphate + UDP-N-acetylmuramoyl-L-alanyl-alpha-D-glutamyl-L-lysine | cytoplasm | - | HMPREF1397_RS06880 or WP_001932698.1 | -
UDP-N-acetylmuramoyl-L-alanyl-D-glutamyl-meso-2,6-diaminopimelate synthetase | meso-2,6-Diaminoheptanedioate + ATP + UDP-N-acetylmuramoyl-L-alanyl-D-glutamate → ADP + proton + hydrogenphosphate + UDP-N-acetylmuramoyl-L-alanyl-D-gamma-glutamyl-meso-2,6-diaminopimelate | cytoplasm | 6.3.2.13 | HMPREF1397_RS05220 | -
UDP-N-acetylmuramoyl-L-alanyl-D-glutamyl-meso-2,6-diaminopimeloyl-D-alanyl-D-alanine synthetase | D-Alanyl-D-alanine + ATP + UDP-N-acetylmuramoyl-L-alanyl-D-gamma-glutamyl-meso-2,6-diaminopimelate → ADP + proton + hydrogenphosphate + UDP-N-acetylmuramoyl-L-alanyl-D-glutamyl-meso-2,6-diaminopimeloyl-D-alanyl-D-alanine | cytoplasm | 6.3.2.15 | - | -
phospho-N-acetylmuramoyl-pentapeptide-transferase (meso-2,6-diaminopimelate) | Undecaprenyl phosphate + UDP-N-acetylmuramoyl-L-alanyl-D-glutamyl-meso-2,6-diaminopimeloyl-D-alanyl-D-alanine → Undecaprenyl-diphospho-N-acetylmuramoyl-L-alanyl-D-glutamyl-meso-2,6-diaminopimeloyl-D-alanyl-D-alanine + UMP | cytoplasm | 2.7.8.13 | WP_001933447.1 or HMPREF1397_RS10660 | -
UDP-N-acetylglucosamine-N-acetylmuramyl-(pentapeptide)pyrophosphoryl-undecaprenol N-acetylglucosamine transferase | UDP-N-acetyl-alpha-D-glucosamine(2-) + Undecaprenyl-diphospho-N-acetylmuramoyl-L-alanyl-D-glutamyl-meso-2,6-diaminopimeloyl-D-alanyl-D-alanine → proton + Undecaprenyl-diphospho-N-acetylmuramoyl-(N-acetylglucosamine)-L-ala-D-glu-meso-2,6-diaminopimeloyl-D-ala-D-ala + UDP | cytoplasm | 2.4.1.227 | HMPREF1397_RS08515 or WP_001932993.1 | -
glutamine synthetase (uaagmda) | ATP + Ammonium + Undecaprenyl-diphospho-N-acetylmuramoyl-(N-acetylglucosamine)-L-ala-D-glu-meso-2,6-diaminopimeloyl-D-ala-D-ala → ADP + proton + hydrogenphosphate + Undecaprenyl-diphospho-N-acetylmuramoyl-(N-acetylglucosamine)-L-alanyl-D-glutaminyl-meso-2,6-diaminopimeloyl-D-alanyl-D-alanine | cytoplasm | 6.3.1.2 | HMPREF1397_RS03015 | -
Peptidoglycan subunit synthesis | Peptidoglycan polymer (n-1 subunits) + proton + Undecaprenyl-diphospho-N-acetylmuramoyl-(N-acetylglucosamine)-L-ala-D-glu-meso-2,6-diaminopimeloyl-D-ala-D-ala → Peptidoglycan polymer (n subunits) + Carbon dioxide + Undecaprenyl diphosphate | cytoplasm | - | HMPREF1397_RS03605 | -
undecaprenyl-diphosphatase | Water + Undecaprenyl diphosphate → proton + hydrogenphosphate + Undecaprenyl phosphate | cytoplasm | 3.6.1.27 | - | -
UDP-N-acetylglucosamine:undecaprenylphosphate N-acetylglucosamine -1-phosphate transferase | UDP-N-acetyl-alpha-D-glucosamine(2-) + Undecaprenyl phosphate → UMP + Undecaprenyl diphospho N-acetyl-glucosamine | cytoplasm | 2.7.8.33 | HMPREF1397_RS04280 | -
phospho-N-acetylmuramoyl-pentapeptide-transferase (gamma-glutamate) | UDP-N-acetylmuramoyl-L-alanyl-gamma-D-glutamyl-L-lysyl-D-alanyl-D-alanine + Undecaprenyl phosphate → Undecaprenyl-diphospho-N-acetylmuramoyl-L-alanyl-gamma-D-glutamyl-L-lysyl-D-alanyl-D-alanine + UMP | cytoplasm | 2.7.8.13 | HMPREF1397_RS10660 or WP_001933447.1 | -
UDP-N-acetylglucosamine-N-acetylmuramyl-(pentapeptide)pyrophosphoryl-undecaprenol N-acetylglucosamine transferase | Undecaprenyl-diphospho-N-acetylmuramoyl-L-alanyl-gamma-D-glutamyl-L-lysyl-D-alanyl-D-alanine + UDP-N-acetyl-alpha-D-glucosamine(2-) → proton + Undecaprenyl-diphospho-N-acetylmuramoyl-(N-acetylglucosamine)-L-alanyl-gamma-D-glutamyl-L-lysyl-D-alanyl-D-alanine + UDP | cytoplasm | 2.4.1.227 | HMPREF1397_RS08515 or WP_001932993.1 | -
glutamine synthetase (uaaGgla) | ATP + Ammonium + Undecaprenyl-diphospho-N-acetylmuramoyl-(N-acetylglucosamine)-L-alanyl-gamma-D-glutamyl-L-lysyl-D-alanyl-D-alanine → ADP + proton + hydrogenphosphate + Undecaprenyl-diphospho-N-acetylmuramoyl-(N-acetylglucosamine)-L-alanyl-D-isoglutaminyl-L-lysyl-D-alanyl-D-alanine | cytoplasm | 6.3.1.2 | HMPREF1397_RS03015 | -
Undecaprenyl diphosphate synthase | Farnesyl diphosphate + 8 Isopentenyl diphosphate → 8 Diphosphate + Undecaprenyl diphosphate | cytoplasm | 2.5.1.31 | HMPREF1397_RS08110 | -
URFGTT | 2-Octaprenyl-6-methoxy-1,4-benzoquinone + S-Adenosyl-L-methionine → 2-Octaprenyl-3-methyl-6-methoxy-1,4-benzoquinone + S-Adenosyl-L-homocysteine + proton | cytoplasm | 2.1.1.- | 1159025.3.1306_13.peg | -

Genes: HMPREF1397_RS04280, HMPREF1397_RS06880, WP_001932698.1, HMPREF1397_RS10660, WP_001933447.1, HMPREF1397_RS06125, WP_001932528.1, 1159025.3.632_5_4.peg, HMPREF1397_RS03015, WP_025451121.1, HMPREF1397_RS09550, HMPREF1397_RS05300, HMPREF1397_RS03605, 1159025.3.1051_3.peg, 1159025.3.1230_3.peg, HMPREF1397_RS05220, HMPREF1397_RS08515, WP_001932993.1, HMPREF1397_RS10665, WP_001933449.1, HMPREF1397_RS06725, WP_001932116.1, HMPREF1397_RS06225, WP_000894911.1, HMPREF1397_RS08110, 1159025.3.1306_13.peg

Subsystem: Cell wall biosynthesis